# Phosphatidylethanolamine Biosynthesis PE(18:3(6Z,9Z,12Z)/14:0) (SMP0150571, PW152240)

Organism: Bos taurus
Category: Metabolite Pathway / Metabolic
Propagated by homology from SMP0015316

## Reactions among these elements
1. Ethanolamine + Adenosine triphosphate => O-Phosphoethanolamine + Adenosine diphosphate + Hydrogen Ion; catalysed by Choline/ethanolamine kinase
2. Cytidine triphosphate + O-Phosphoethanolamine => Pyrophosphate + CDP-ethanolamine; catalysed by Ethanolamine-phosphate cytidylyltransferase (PCYT2)
3. CDP-ethanolamine + DG(18:3(6Z,9Z,12Z)/14:0/0:0) => Cytidine monophosphate + PE(18:3(6Z,9Z,12Z)/14:0); catalysed by Choline/ethanolaminephosphotransferase
4. PC(18:3(6Z,9Z,12Z)/14:0) + L-Serine => Choline + PS(18:3(6Z,9Z,12Z)/14:0); catalysed by Phosphatidylserine synthase
5. PS(18:3(6Z,9Z,12Z)/14:0) => PE(18:3(6Z,9Z,12Z)/14:0) + Carbon dioxide; catalysed by Phosphatidylserine decarboxylase

## Proteins
Ethanolamine-phosphate cytidylyltransferase (PCYT2, Q5EA75)

## Metabolites
Adenosine diphosphate; Adenosine triphosphate; Carbon dioxide; CDP-ethanolamine; Choline; Cytidine monophosphate; Cytidine triphosphate; DG(18:3(6Z,9Z,12Z)/14:0/0:0); Ethanolamine; Hydrogen Ion; L-Serine; O-Phosphoethanolamine; PC(18:3(6Z,9Z,12Z)/14:0); PE(18:3(6Z,9Z,12Z)/14:0); Phosphatidylcholine; PS(18:3(6Z,9Z,12Z)/14:0); Pyrophosphate

## Description
Phosphatidylethanolamines (PE) are a class of phospholipids that incorporate a phosphoric acid headgroup into a diacylglycerol backbone. They are the second most abundant phospholipid in eukaryotic cell membranes, and contrary to phosphatidylcholine, it is concentrated with phosphatidylserine in the cell membrane's inner leaflet. In Homo sapiens, there exist two phosphatidylethanolamine biosynthesis pathways. In the visualization, all enzymes that are dark green in colour are membrane-localized. The first pathway synthesizes phosphatidylethanolamine from ethanolamine via the Kennedy pathway. First, the cytosol-localized enzyme choline/ethanolamine kinase catalyzes the conversion of choline into phosphocholine. Second, choline-phosphate cytidylyltransferase, localized to the endoplasmic reticulum membrane, catalyzes the conversion of phosphocholine to CDP-choline. Last, choline/ethanolaminephosphotransferase catalyzes phosphatidylcholine biosynthesis from CDP-choline. It requires either magnesium or manganese ions as cofactors. Phosphatidylethanolamine is also synthesized from phosphatidylserine at the mitochondrial inner membrane by phosphatidylserine decarboxylase. Phosphatidylserine, itself, is synthesized using a base-exchange reaction with phosphatidylcholine. This reaction is catalyzed by phosphatidylserine synthase which is located in the endoplasmic reticulum membrane.

## References
PMID 19393038, PMID 16305752, PMID 6859873